myo-inositol degradation I in an organism or community that the file does not name
Subsystem of GCA_000018045.1 (dienerlab/2026_strain_course), a genome-scale metabolic model of an organism or community that the file does not name. It holds 9 reactions and 10 genes.

1. myo-Inositol:NAD+ 2-oxidoreductase (rxn00879_c0), EC 1.1.1.18
   NAD + L-Inositol <-> H+ + NADH + 2-Inosose  (cytosol)
   Genes: CP000822_1_3323
   KEGG R01183; MetaNetX MNXR100842

2. 2,4,6/3,5-Pentahydroxycyclohexanone hydro-lyase (rxn02007_c0), EC 4.2.1.44
   2-Inosose -> H2O + DKDI  (cytosol)
   Genes: CP000822_1_3317
   MetaNetX MNXR94805

3. 3D-(3,5/4)-Trihydroxycyclohexane-1,2-dione acylhydrolase (decyclizing) (rxn12147_c0), EC 3.7.1.22
   H2O + DKDI -> H+ + 5-Deoxy glucuronic acid  (cytosol)
   Genes: CP000822_1_3324
   MetaNetX MNXR112124

4. 5-Deoxy-glucuranate isomerase (rxn12146_c0), EC 5.3.1.30
   5-Deoxy glucuronic acid <-> DKH  (cytosol)
   Genes: CP000822_1_3316
   KEGG R08503; MetaNetX MNXR112047

5. ATP:5-dehydro-2-deoxy-D-gluconate 6-phosphotransferase (rxn03023_c0), EC 2.7.1.92
   ATP + 5-Dehydro-2-deoxy-D-gluconate -> H+ + ADP + DKHP  (cytosol)
   Genes: CP000822_1_3318

6. 2-Deoxy-5-keto-D-gluconic acid 6-phosphate Dihydroxyacetone phosphate-lyase (rxn01176_c0), EC 4.1.2.29
   DKHP <-> 3-Oxopropanoate + Glycerone-phosphate  (cytosol)
   Genes: CP000822_1_3318 or CP000822_1_3772

7. 3-Oxopropanoate:NAD+ oxidoreductase (decarboxylating, CoA-acetylating) (rxn00501_c0), EC 1.2.1.18
   NAD + CoA + 3-Oxopropanoate -> CO2 + NADH + Acetyl-CoA  (cytosol)
   Genes: CP000822_1_1231 or CP000822_1_1289 or CP000822_1_3325 or CP000822_1_3338
   KEGG R00705; MetaNetX MNXR101665

8. 3-Oxopropanoate:NADP+ oxidoreductase (decarboxylating, CoA-acetylating) (rxn00502_c0), EC 1.2.1.18
   NADP + CoA + 3-Oxopropanoate -> CO2 + NADPH + Acetyl-CoA  (cytosol)
   Genes: CP000822_1_1231 or CP000822_1_1289 or CP000822_1_3325 or CP000822_1_3338
   KEGG R00706; MetaNetX MNXR106650

9. 3-oxopropanoate:NADP+ oxidoreductase (CoA-malonylating) (rxn00532_c0), EC 1.2.1.18
   NADP + CoA + 3-Oxopropanoate <-> H+ + NADPH + Malonyl-CoA  (cytosol)
   Genes: CP000822_1_1231 or CP000822_1_1289 or CP000822_1_3325 or CP000822_1_3338
   KEGG R00740; MetaNetX MNXR106663

Genes: CP000822_1_1231, CP000822_1_1289, CP000822_1_3325, CP000822_1_3338, CP000822_1_3323, CP000822_1_3318, CP000822_1_3772, CP000822_1_3317, CP000822_1_3316, CP000822_1_3324